ecModel (SysBioChalmers/EnzymeConstrained_humanModels): Androgen metabolism
Organism: Homo sapiens
54 reactions and 14 genes.

1. (arm) (arm_HMR_1973)
   4-androstene-3,17-dione + H+ + NADPH → pmet_HMR_1973  (cytosol)
   Genes: HSD17B1 or HSD17B3 or HSD17B7 or HSD17B12 or AKR1C3 or HSD17B11 or HSD17B8

2. (No1) (HMR_1973No1)
   4.7893e-05 prot_P14061 [extracellular] + pmet_HMR_1973 [cytosol] → NADP+ [cytosol] + testosterone [cytosol]
   Genes: HSD17B1

3. (arm) (arm_HMR_1976)
   H+ + NADPH + testosterone → pmet_HMR_1976  (cytosol)
   Genes: SRD5A3 or SRD5A1 or SRD5A2

4. (No1) (HMR_1976No1)
   5.6632e-07 prot_Q9H8P0 [extracellular] + pmet_HMR_1976 [cytosol] → 5-alpha-dihydrotestosterone [cytosol] + NADP+ [cytosol]
   Genes: SRD5A3

5. (No1) (HMR_2025No1)
   5-alpha-dihydrotestosterone [cytosol] + H+ [cytosol] + sulfate [cytosol] + 4.2867e-05 prot_P08842 [extracellular] → 5alpha-dihydrotestosterone-sulfate [cytosol] + H2O [cytosol]
   Genes: STS

6. (reversible) (No1) (HMR_2025_REVNo1)
   5alpha-dihydrotestosterone-sulfate [cytosol] + H2O [cytosol] + 4.2867e-05 prot_P08842 [extracellular] → 5-alpha-dihydrotestosterone [cytosol] + H+ [cytosol] + sulfate [cytosol]
   Genes: STS

7. (reversible) (No1) (HMR_2020_REVNo1)
   androsterone [cytosol] + H+ [cytosol] + sulfate [cytosol] + 4.2867e-05 prot_P08842 [extracellular] → androsterone sulfate [cytosol] + H2O [cytosol]
   Genes: STS

8. (No1) (HMR_2020No1)
   androsterone sulfate [cytosol] + H2O [cytosol] + 4.2867e-05 prot_P08842 [extracellular] → androsterone [cytosol] + H+ [cytosol] + sulfate [cytosol]
   Genes: STS

9. (No2) (HMR_1976No2)
   5.6632e-07 prot_P18405 [extracellular] + pmet_HMR_1976 [cytosol] → 5-alpha-dihydrotestosterone [cytosol] + NADP+ [cytosol]
   Genes: SRD5A1

10. (No3) (HMR_1976No3)
   5.6632e-07 prot_P31213 [extracellular] + pmet_HMR_1976 [cytosol] → 5-alpha-dihydrotestosterone [cytosol] + NADP+ [cytosol]
   Genes: SRD5A2

11. (No2) (HMR_1973No2)
   pmet_HMR_1973 [cytosol] + 0.0018769 prot_P37058 [extracellular] → NADP+ [cytosol] + testosterone [cytosol]
   Genes: HSD17B3

12. (No3) (HMR_1973No3)
   0.00038052 prot_P56937 [extracellular] + pmet_HMR_1973 [cytosol] → NADP+ [cytosol] + testosterone [cytosol]
   Genes: HSD17B7

13. (No4) (HMR_1973No4)
   4.7893e-05 prot_Q53GQ0 [extracellular] + pmet_HMR_1973 [cytosol] → NADP+ [cytosol] + testosterone [cytosol]
   Genes: HSD17B12

14. (No5) (HMR_1973No5)
   0.0036075 prot_P42330 [extracellular] + pmet_HMR_1973 [cytosol] → NADP+ [cytosol] + testosterone [cytosol]
   Genes: AKR1C3

15. (No6) (HMR_1973No6)
   4.7893e-05 prot_Q8NBQ5 [extracellular] + pmet_HMR_1973 [cytosol] → NADP+ [cytosol] + testosterone [cytosol]
   Genes: HSD17B11

16. (No7) (HMR_1973No7)
   4.7893e-05 prot_Q92506 [extracellular] + pmet_HMR_1973 [cytosol] → NADP+ [cytosol] + testosterone [cytosol]
   Genes: HSD17B8

17. (arm) (arm_HMR_1974)
   4-androstene-3,17-dione + H+ + NADPH → pmet_HMR_1974  (endoplasmic reticulum)
   Genes: HSD17B1 or HSD17B3 or HSD17B7 or HSD17B12 or AKR1C3 or HSD17B11 or HSD17B8

18. (No1) (HMR_1974No1)
   4.7893e-05 prot_P14061 [extracellular] + pmet_HMR_1974 [endoplasmic reticulum] → NADP+ [endoplasmic reticulum] + testosterone [endoplasmic reticulum]
   Genes: HSD17B1

19. (arm) (arm_HMR_1977)
   H+ + NADPH + testosterone → pmet_HMR_1977  (endoplasmic reticulum)
   Genes: SRD5A3 or SRD5A1 or SRD5A2

20. (No1) (HMR_1977No1)
   5.6632e-07 prot_Q9H8P0 [extracellular] + pmet_HMR_1977 [endoplasmic reticulum] → 5-alpha-dihydrotestosterone [endoplasmic reticulum] + NADP+ [endoplasmic reticulum]
   Genes: SRD5A3

21. (No2) (HMR_1977No2)
   5.6632e-07 prot_P18405 [extracellular] + pmet_HMR_1977 [endoplasmic reticulum] → 5-alpha-dihydrotestosterone [endoplasmic reticulum] + NADP+ [endoplasmic reticulum]
   Genes: SRD5A1

22. (No3) (HMR_1977No3)
   5.6632e-07 prot_P31213 [extracellular] + pmet_HMR_1977 [endoplasmic reticulum] → 5-alpha-dihydrotestosterone [endoplasmic reticulum] + NADP+ [endoplasmic reticulum]
   Genes: SRD5A2

23. (No2) (HMR_1974No2)
   0.0018769 prot_P37058 [extracellular] + pmet_HMR_1974 [endoplasmic reticulum] → NADP+ [endoplasmic reticulum] + testosterone [endoplasmic reticulum]
   Genes: HSD17B3

24. (No3) (HMR_1974No3)
   0.00038052 prot_P56937 [extracellular] + pmet_HMR_1974 [endoplasmic reticulum] → NADP+ [endoplasmic reticulum] + testosterone [endoplasmic reticulum]
   Genes: HSD17B7

25. (No4) (HMR_1974No4)
   4.7893e-05 prot_Q53GQ0 [extracellular] + pmet_HMR_1974 [endoplasmic reticulum] → NADP+ [endoplasmic reticulum] + testosterone [endoplasmic reticulum]
   Genes: HSD17B12

26. (No5) (HMR_1974No5)
   0.0036075 prot_P42330 [extracellular] + pmet_HMR_1974 [endoplasmic reticulum] → NADP+ [endoplasmic reticulum] + testosterone [endoplasmic reticulum]
   Genes: AKR1C3

27. (No6) (HMR_1974No6)
   4.7893e-05 prot_Q8NBQ5 [extracellular] + pmet_HMR_1974 [endoplasmic reticulum] → NADP+ [endoplasmic reticulum] + testosterone [endoplasmic reticulum]
   Genes: HSD17B11

28. (No7) (HMR_1974No7)
   4.7893e-05 prot_Q92506 [extracellular] + pmet_HMR_1974 [endoplasmic reticulum] → NADP+ [endoplasmic reticulum] + testosterone [endoplasmic reticulum]
   Genes: HSD17B8

29. (No1) (HMR_2014No1)
   4-androstene-3,17-dione [cytosol] + H+ [cytosol] + NADPH [cytosol] + 0.0027778 prot_P51857 [extracellular] → 5alpha-androstane-3,17-dione [cytosol] + NADP+ [cytosol]
   Genes: AKR1D1

30. (arm) (arm_HMR_2016)
   5alpha-androstane-3,17-dione + H+ + NADH → pmet_HMR_2016  (cytosol)
   Genes: AKR1C2 or AKR1C1 or AKR1C3

31. (No1) (HMR_2016No1)
   5.4466e-07 prot_P52895 [extracellular] + pmet_HMR_2016 [cytosol] → androsterone [cytosol] + NAD+ [cytosol]
   Genes: AKR1C2

32. (No2) (HMR_2016No2)
   0.00047483 prot_Q04828 [extracellular] + pmet_HMR_2016 [cytosol] → androsterone [cytosol] + NAD+ [cytosol]
   Genes: AKR1C1

33. (No3) (HMR_2016No3)
   5.4466e-07 prot_P42330 [extracellular] + pmet_HMR_2016 [cytosol] → androsterone [cytosol] + NAD+ [cytosol]
   Genes: AKR1C3

34. (arm) (arm_HMR_2018)
   5alpha-androstane-3,17-dione + H+ + NADPH → pmet_HMR_2018  (cytosol)
   Genes: AKR1C2 or AKR1C1 or AKR1C3

35. (No1) (HMR_2018No1)
   1.5518e-06 prot_P52895 [extracellular] + pmet_HMR_2018 [cytosol] → androsterone [cytosol] + NADP+ [cytosol]
   Genes: AKR1C2

36. (No2) (HMR_2018No2)
   0.00019425 prot_Q04828 [extracellular] + pmet_HMR_2018 [cytosol] → androsterone [cytosol] + NADP+ [cytosol]
   Genes: AKR1C1

37. (No3) (HMR_2018No3)
   1.5518e-06 prot_P42330 [extracellular] + pmet_HMR_2018 [cytosol] → androsterone [cytosol] + NADP+ [cytosol]
   Genes: AKR1C3

38. (reversible) (No1) (HMR_2014_REVNo1)
   5alpha-androstane-3,17-dione [cytosol] + NADP+ [cytosol] + 0.0014245 prot_P51857 [extracellular] → 4-androstene-3,17-dione [cytosol] + H+ [cytosol] + NADPH [cytosol]
   Genes: AKR1D1

39. (arm) (arm_HMR_2015)
   4-androstene-3,17-dione + H+ + NADPH → pmet_HMR_2015  (endoplasmic reticulum)
   Genes: SRD5A3 or SRD5A1 or SRD5A2

40. (No1) (HMR_2015No1)
   5.6632e-07 prot_Q9H8P0 [extracellular] + pmet_HMR_2015 [endoplasmic reticulum] → 5alpha-androstane-3,17-dione [endoplasmic reticulum] + NADP+ [endoplasmic reticulum]
   Genes: SRD5A3

41. (arm) (arm_HMR_2017)
   5alpha-androstane-3,17-dione + H+ + NADH → pmet_HMR_2017  (endoplasmic reticulum)
   Genes: AKR1C2 or AKR1C1 or AKR1C3

42. (No1) (HMR_2017No1)
   5.4466e-07 prot_P52895 [extracellular] + pmet_HMR_2017 [endoplasmic reticulum] → androsterone [endoplasmic reticulum] + NAD+ [endoplasmic reticulum]
   Genes: AKR1C2

43. (No2) (HMR_2017No2)
   0.00047483 prot_Q04828 [extracellular] + pmet_HMR_2017 [endoplasmic reticulum] → androsterone [endoplasmic reticulum] + NAD+ [endoplasmic reticulum]
   Genes: AKR1C1

44. (No3) (HMR_2017No3)
   5.4466e-07 prot_P42330 [extracellular] + pmet_HMR_2017 [endoplasmic reticulum] → androsterone [endoplasmic reticulum] + NAD+ [endoplasmic reticulum]
   Genes: AKR1C3

45. (arm) (arm_HMR_2019)
   5alpha-androstane-3,17-dione + H+ + NADPH → pmet_HMR_2019  (endoplasmic reticulum)
   Genes: AKR1C2 or AKR1C1 or AKR1C3

46. (No1) (HMR_2019No1)
   1.5518e-06 prot_P52895 [extracellular] + pmet_HMR_2019 [endoplasmic reticulum] → androsterone [endoplasmic reticulum] + NADP+ [endoplasmic reticulum]
   Genes: AKR1C2

47. (No2) (HMR_2019No2)
   0.00019425 prot_Q04828 [extracellular] + pmet_HMR_2019 [endoplasmic reticulum] → androsterone [endoplasmic reticulum] + NADP+ [endoplasmic reticulum]
   Genes: AKR1C1

48. (No3) (HMR_2019No3)
   1.5518e-06 prot_P42330 [extracellular] + pmet_HMR_2019 [endoplasmic reticulum] → androsterone [endoplasmic reticulum] + NADP+ [endoplasmic reticulum]
   Genes: AKR1C3

49. (reversible) (arm) (arm_HMR_2015_REV)
   5alpha-androstane-3,17-dione + NADP+ → pmet_HMR_2015_REV  (endoplasmic reticulum)
   Genes: SRD5A3 or SRD5A1 or SRD5A2

50. (reversible) (No1) (HMR_2015_REVNo1)
   5.6632e-07 prot_Q9H8P0 [extracellular] + pmet_HMR_2015_REV [endoplasmic reticulum] → 4-androstene-3,17-dione [endoplasmic reticulum] + H+ [endoplasmic reticulum] + NADPH [endoplasmic reticulum]
   Genes: SRD5A3

51. (reversible) (No2) (HMR_2015_REVNo2)
   5.6632e-07 prot_P18405 [extracellular] + pmet_HMR_2015_REV [endoplasmic reticulum] → 4-androstene-3,17-dione [endoplasmic reticulum] + H+ [endoplasmic reticulum] + NADPH [endoplasmic reticulum]
   Genes: SRD5A1

52. (reversible) (No3) (HMR_2015_REVNo3)
   5.6632e-07 prot_P31213 [extracellular] + pmet_HMR_2015_REV [endoplasmic reticulum] → 4-androstene-3,17-dione [endoplasmic reticulum] + H+ [endoplasmic reticulum] + NADPH [endoplasmic reticulum]
   Genes: SRD5A2

53. (No2) (HMR_2015No2)
   5.6632e-07 prot_P18405 [extracellular] + pmet_HMR_2015 [endoplasmic reticulum] → 5alpha-androstane-3,17-dione [endoplasmic reticulum] + NADP+ [endoplasmic reticulum]
   Genes: SRD5A1

54. (No3) (HMR_2015No3)
   5.6632e-07 prot_P31213 [extracellular] + pmet_HMR_2015 [endoplasmic reticulum] → 5alpha-androstane-3,17-dione [endoplasmic reticulum] + NADP+ [endoplasmic reticulum]
   Genes: SRD5A2